# Cardiolipin Biosynthesis CL(10:0/14:1(11Z)/18:1(9Z)/22:1(11Z)) (SMP0003617, PW004415)

Organism: Saccharomyces cerevisiae
Category: Metabolite Pathway / Metabolic

## Reactions
1. Hydrogen Ion + Glycerone phosphate + NADPH => NADP + Glycerol 3-phosphate
2. (2E)-Hexadecenoyl-CoA + Glycerol 3-phosphate => Coenzyme A + 1-palmitoylglycerol 3-phosphate; catalysed by Glycerol-3-phosphate O-acyltransferase (GPT2, SCT1)
3. Palmityl-CoA + 1-palmitoylglycerol 3-phosphate => Coenzyme A + PA(10:0/14:1(11Z)); catalysed by oleoyl-CoA: lysophosphatidate acyltransferase (LOA1, ALE1, TGL4, SLC1, TGL5)
4. Transport: PA(10:0/14:1(11Z)) [Endoplasmic Reticulum] => PA(10:0/14:1(11Z)) [Mitochondrial Outer Membrane]; transporter: ERMES COMPLEX (MMM1, MDM12, MDM10, MDM34)
5. Transport: PA(10:0/14:1(11Z)) [Mitochondrial Outer Membrane] => PA(10:0/14:1(11Z)) [Inner Membrane]; transporter: Ups1/Mdm35p heterodimer (UPS1, MDM35)
6. Cytidine triphosphate + Hydrogen Ion + PA(10:0/14:1(11Z)) => CDP-DG(10:0/14:1(11Z)) + Pyrophosphate; catalysed by Phosphatidate cytidylyltransferase (CDS1, TAM41); EC 2.7.7.41
7. CDP-DG(10:0/14:1(11Z)) + Glycerol 3-phosphate => Cytidine monophosphate + PGP(16:0/16:0) + Hydrogen Ion; catalysed by CDP-diacylglycerol--glycerol-3-phosphate 3-phosphatidyltransferase (PGS1); EC 2.7.8.5
8. Water + PGP(16:0/16:0) => PG(16:0/16:0) + Phosphate; catalysed by Phosphatidylglycerophosphatase GEP4, mitochondrial (GEP4); EC 3.1.3.27
9. PG(16:0/16:0) + CDP-DG(16:0/16:0) => Cytidine monophosphate + Hydrogen Ion + CL(10:0/14:1(11Z)/18:1(9Z)/22:1(11Z)); catalysed by Cardiolipin synthase (CMP-forming) (CRD1); EC 2.7.8.41
10. CL(10:0/14:1(11Z)/18:1(9Z)/22:1(11Z)) => CL(10:0/14:1(11Z)/18:1(9Z)/22:1(11Z)) (the change is not specified)
11. CL(10:0/14:1(11Z)/18:1(9Z)/22:1(11Z)) => 1-MLCL(0:0/16:0/16:0/16:0); catalysed by lipase Cldp1 (CENPK1137D_3078)
12. 1-MLCL(0:0/16:0/16:0/16:0) => 2-MLCL(16:0/16:0/16:0/0:0)
13. 2-MLCL(16:0/16:0/16:0/0:0) => 2-MLCL(16:0/16:0/16:0/0:0) (the change is not specified)
14. 2-MLCL(16:0/16:0/16:0/0:0) => CL(10:0/14:1(11Z)/18:1(9Z)/22:1(11Z)); catalysed by transacylase Taz1p (CENPK1137D_1833)

## Proteins
Glycerol-3-phosphate O-acyltransferase 2 (GPT2, P36148); Glycerol-3-phosphate O-acyltransferase 1 (SCT1, P32784); acyl-CoA:lyso-phospholipid acyltransferase (ALE1, Q08548); Probable 1-acyl-sn-glycerol-3-phosphate acyltransferase (SLC1, P33333); Lipase 4 (TGL4, P36165); Lysophosphatidic acid:oleoyl-CoA acyltransferase 1 (LOA1, Q06508); Lipase 5 (TGL5, Q12043); CDP-diacylglycerol--glycerol-3-phosphate 3-phosphatidyltransferase (PGS1, P25578); Phosphatidate cytidylyltransferase, mitochondrial (TAM41, P53230); Phosphatidylglycerophosphatase GEP4, mitochondrial (GEP4, P38812); Protein UPS1, mitochondrial (UPS1, Q05776); Mitochondrial distribution and morphology protein 34 (MDM34, P53083); Phosphatidate cytidylyltransferase (CDS1, P38221); Mitochondrial distribution and morphology protein 35 (MDM35, O60200); Maintenance of mitochondrial morphology protein 1 (MMM1, P41800); Mitochondrial distribution and morphology protein 10 (MDM10, P18409); Mitochondrial distribution and morphology protein 12 (MDM12, Q92328); Cardiolipin synthase (CMP-forming) (CRD1, Q07560); lipase Cldp1 (CENPK1137D_3078, N1P9W4); transacylase Taz1p (CENPK1137D_1833, N1NWI7)

## Metabolites
(2E)-Hexadecenoyl-CoA; 1-MLCL(0:0/16:0/16:0/16:0); 1-palmitoylglycerol 3-phosphate; 2-MLCL(16:0/16:0/16:0/0:0); CDP-DG(10:0/14:1(11Z)); CDP-DG(16:0/16:0); CL(10:0/14:1(11Z)/18:1(9Z)/22:1(11Z)); Coenzyme A; Cytidine monophosphate; Cytidine triphosphate; Glycerol 3-phosphate; Glycerone phosphate; Hydrogen Ion; NADP; NADPH; PA(10:0/14:1(11Z)); PG(16:0/16:0); PGP(16:0/16:0); Palmityl-CoA; Phosphate; Pyrophosphate; Water

## Description
The biosynthesis of cardiolipin (CL) begins in the endoplasmic reticulum. Glycerone phosphate interacts with an NADPH resulting in the release of NADP and glycerol 3-phosphate. Glycerol 3-phosphate reacts with glycerol-3-phosphate O-acyltransferase resulting in the release of 1-acyl-sn-glycerol 3-phosphate (lysophosphatidic acid or LysoPA). The resulting compound reacts with an acyl-CoA via lysophosphatidate acyltransferase, resulting in the release of a phosphatidic acid (PA or 1,2-diacyl-sn-glycerol 3-phosphate). Phosphatidic acid is transported to the mitochondrial outer membrane. Once in, it gets transported into the mitochondrial inner membrane. The phosphatidic acid reacts with cytidine triphosphate through a phosphatidate cytidyltransferase resulting in the release of a CDP-diacylglycerol (CDP-DG). The resulting compound reacts with a glycerol 3-phosphate through a CDP-diacylglycerol-glycerol-3-phosphate 3-phosphatidyltransferase resulting in the release of cytidine monophosphate and phosphatidylglycerophosphate (PGP). PGP reacts with phosphatidylglycerophosphatase GEP4 resulting in the release of phosphatidylglycerol (PG). PG reacts with a CDP-DG through a cardiolipin synthase resulting in the release of CL and cytidine monophosphate. Cardiolipin remodelling begins with the removal of an acyl chain to form 1-monolysocardiolipin (1-MLCL) via the lipase Cld1p. This is followed by the enzyme Taz1p transferring an acyl chain from a phospholipid (e.g. phosphatidylcholine) to reform cardiolipin.

## References
PMID 8196651, PMID 7961476, PMID 15210723, PMID 7476212, PMID 8789261, PMID 9169874, PMID 11544256, PMID 8196765, PMID 24374639, PMID 7608137, PMID 1332308, PMID 8972579, PMID 8203164